Pathway: Thiamine metabolism - Bacillus sp. S3
KEGG pathway baca00730
Organism: Bacillus sp. S3 (Prokaryotes > Bacteria > Bacilli > Bacillus)
Projected from a reference pathway through KEGG orthologs, so not all of it need apply to this organism.
Class: Metabolism > Metabolism of cofactors and vitamins

## Thiamine salvage pathway, HMP/HET => TMP (module M00899, complete in this genome)
1. 5-(2-Hydroxyethyl)-4-methylthiazole => 4-Methyl-5-(2-phosphooxyethyl)thiazole. ATP + 5-(2-Hydroxyethyl)-4-methylthiazole <=> ADP + 4-Methyl-5-(2-phosphooxyethyl)thiazole (R04448, EC 2.7.1.50). Catalysed by hydroxyethylthiazole kinase: thiM (FAY30_11260).
2. New starting compound: 4-Amino-5-hydroxymethyl-2-methylpyrimidine => 4-Amino-2-methyl-5-(phosphooxymethyl)pyrimidine. ATP + 4-Amino-5-hydroxymethyl-2-methylpyrimidine <=> ADP + 4-Amino-2-methyl-5-(phosphooxymethyl)pyrimidine (R03471, EC 2.7.1.49). Catalysed by hydroxymethylpyrimidine/phosphomethylpyrimidine kinase: thiD (FAY30_11265).
3. 4-Amino-2-methyl-5-(phosphooxymethyl)pyrimidine => 4-Amino-5-hydroxymethyl-2-methylpyrimidine diphosphate. ATP + 4-Amino-2-methyl-5-(phosphooxymethyl)pyrimidine <=> ADP + 4-Amino-5-hydroxymethyl-2-methylpyrimidine diphosphate (R04509, EC 2.7.4.7). Catalysed by hydroxymethylpyrimidine/phosphomethylpyrimidine kinase: thiD.
4. 4-Amino-5-hydroxymethyl-2-methylpyrimidine diphosphate + 4-Methyl-5-(2-phosphooxyethyl)thiazole => Thiamin monophosphate. 4-Amino-5-hydroxymethyl-2-methylpyrimidine diphosphate + 4-Methyl-5-(2-phosphooxyethyl)thiazole <=> Diphosphate + Thiamin monophosphate (R03223, EC 2.5.1.3). Catalysed by thiamine-phosphate pyrophosphorylase: FAY30_11270.

## Thiamine biosynthesis, prokaryotes, AIR (+ DXP/glycine) => TMP/TPP (module M00895, partly present)
1. Sulfur-carrier protein => Adenylyl-[sulfur-carrier protein]. Sulfur-carrier protein + ATP <=> Adenylyl-[sulfur-carrier protein] + Diphosphate (R07459, EC 2.7.7.73). Catalysed by sulfur carrier protein ThiS adenylyltransferase: FAY30_13895, FAY30_25270.
2. Adenylyl-[sulfur-carrier protein] => Thiocarboxy-[sulfur-carrier protein]. [Enzyme]-S-sulfanylcysteine + Adenylyl-[sulfur-carrier protein] + Reduced acceptor <=> AMP + Thiocarboxy-[sulfur-carrier protein] + [Enzyme]-cysteine + Acceptor (R07461, EC 2.8.1.4). Catalysed by tRNA uracil 4-sulfurtransferase: thiI (FAY30_18465).
3. New starting compound: Glycine => Iminoglycine. Glycine + Oxygen <=> Iminoglycine + Hydrogen peroxide (R07463, EC 1.4.3.19). Catalysed by glycine oxidase: thiO (FAY30_13910).
4. 1-Deoxy-D-xylulose 5-phosphate + Iminoglycine + Thiocarboxy-[sulfur-carrier protein] => 2-[(2R,5Z)-2-Carboxy-4-methylthiazol-5(2H)-ylidene]ethyl phosphate. 1-Deoxy-D-xylulose 5-phosphate + Iminoglycine + Thiocarboxy-[sulfur-carrier protein] <=> 2-[(2R,5Z)-2-Carboxy-4-methylthiazol-5(2H)-ylidene]ethyl phosphate + Sulfur-carrier protein + 2 H2O (R10247, EC 2.8.1.10). Catalysed by thiazole synthase: FAY30_13900.
5. 2-[(2R,5Z)-2-Carboxy-4-methylthiazol-5(2H)-ylidene]ethyl phosphate <=> 2-(2-Carboxy-4-methylthiazol-5-yl)ethyl phosphate (R09977, EC 5.3.99.10). Catalysed by thiazole tautomerase (transcriptional regulator TenI): FAY30_13915.
6. New starting compound: Aminoimidazole ribotide => 4-Amino-2-methyl-5-(phosphooxymethyl)pyrimidine. Reaction R03472. No gene is listed for this step.
7. 4-Amino-2-methyl-5-(phosphooxymethyl)pyrimidine => 4-Amino-5-hydroxymethyl-2-methylpyrimidine diphosphate. Reaction R04509 (thiD), as in step 3 of module M00899.
8. 4-Amino-5-hydroxymethyl-2-methylpyrimidine diphosphate + 2-(2-Carboxy-4-methylthiazol-5-yl)ethyl phosphate => Thiamin monophosphate. 4-Amino-5-hydroxymethyl-2-methylpyrimidine diphosphate + 2-(2-Carboxy-4-methylthiazol-5-yl)ethyl phosphate <=> Thiamin monophosphate + Diphosphate + CO2 (R10712, EC 2.5.1.3). Catalysed by thiamine-phosphate pyrophosphorylase: FAY30_11270.
9. Thiamin monophosphate => Thiamin diphosphate. Reaction R00617. No gene is listed for this step.

## Further reactions
Thiamin monophosphate => Thiamine. Thiamin monophosphate + H2O <=> Thiamine + Orthophosphate (R02135, EC 3.1.3.1, 3.1.3.100). Catalysed by alkaline phosphatase: FAY30_04755; ribosome biogenesis GTPase / thiamine phosphate phosphatase: rsgA (FAY30_08955), rsgA (FAY30_15335).
Thiamine => Thiamin diphosphate. ATP + Thiamine <=> AMP + Thiamin diphosphate (R00619, EC 2.7.6.2). Catalysed by thiamine pyrophosphokinase: FAY30_08965.
Thiamin diphosphate => Thiamin monophosphate. Thiamin diphosphate + H2O <=> Thiamin monophosphate + Orthophosphate (R00615, EC 3.6.1.-). Catalysed by ribosome biogenesis GTPase / thiamine phosphate phosphatase: rsgA.
Thiamin diphosphate => Thiamin triphosphate. Thiamin diphosphate + ADP <=> Thiamin triphosphate + AMP (R11319, EC 2.7.4.3). Catalysed by adenylate kinase: FAY30_00740.
Thiamine => 4-Amino-5-hydroxymethyl-2-methylpyrimidine + 5-(2-Hydroxyethyl)-4-methylthiazole. Thiamine + H2O <=> 4-Amino-5-hydroxymethyl-2-methylpyrimidine + 5-(2-Hydroxyethyl)-4-methylthiazole + H+ (R02133, EC 3.5.99.2). Catalysed by thiaminase (transcriptional activator TenA): tenA (FAY30_04595), tenA (FAY30_11280).
4-Amino-5-aminomethyl-2-methylpyrimidine => 4-Amino-5-hydroxymethyl-2-methylpyrimidine. 4-Amino-5-aminomethyl-2-methylpyrimidine + H2O <=> 4-Amino-5-hydroxymethyl-2-methylpyrimidine + Ammonia (R09993, EC 3.5.99.2). Catalysed by thiaminase (transcriptional activator TenA): tenA.
D-Glyceraldehyde 3-phosphate + Pyruvate => 1-Deoxy-D-xylulose 5-phosphate. Pyruvate + D-Glyceraldehyde 3-phosphate <=> 1-Deoxy-D-xylulose 5-phosphate + CO2 (R05636, EC 2.2.1.7). Catalysed by 1-deoxy-D-xylulose-5-phosphate synthase: FAY30_16630.
[Enzyme]-cysteine + L-Cysteine => [Enzyme]-S-sulfanylcysteine. [Enzyme]-cysteine + L-Cysteine <=> [Enzyme]-S-sulfanylcysteine + L-Alanine (R07460, EC 2.8.1.7). Catalysed by cysteine desulfurase: FAY30_17585, FAY30_18470.

## Modules complete in this genome
Thiamine salvage pathway, HMP/HET => TMP (M00899)
